Anabaena_sp__90_net_KBase_model (jackmeersman/ComputationalBiologyResearch): Peptidoglycan biosynthesis
Organism: Anabaena sp. 90
7 reactions and 5 genes.
The model file names no subsystems; reactions are grouped by the subsystem or pathway that their identifiers have in BiGG, VMH, KEGG or MetaCyc, so a group may be only a fragment of its pathway.

- ATP + L-Lysine + UDP-N-acetylmuramoyl-L-alanyl-D-glutamate ⇌ ADP + Phosphate + H+ + UDP-N-acetylmuramoyl-L-alanyl-D-glutamyl-L-lysine in the cytosol_0. UDP N acetylmuramoyl L alanyl D glutamate L lysine gamma ligase ADP forming (EC 6.3.2.7), encoded by kb|g.26751.CDS.312.
- H2O + Bactoprenyl diphosphate → Phosphate + 2 H+ + Undecaprenylphosphate in the cytosol_0. Undecaprenyl-diphosphate phosphohydrolase (EC 3.6.1.27), encoded by kb|g.26751.CDS.2602.
- Undecaprenylphosphate + UDPMurAc(oyl-L-Ala-D-gamma-Glu-L-Lys-D-Ala-D-Ala) ⇌ UMP + MurAc(oyl-L-Ala-D-gamma-Glu-L-Lys-D-Ala-D-Ala)-diphospho- undecaprenol in the cytosol_0. UDPMurAcoyl L Ala D gamma Glu L Lys D Ala D Ala undecaprenyl phosphate phospho N acetylmuramoyl pentapeptide transferase (EC 2.7.8.13), encoded by kb|g.26751.CDS.3187.
- Undecaprenylphosphate + UDP-N-acetylmuramoyl-L-alanyl-D-glutamyl-6-carboxy-L-lysyl-D-alanyl- D-alanine ⇌ UMP + Undecaprenyl-diphospho-N-acetylmuramoyl-L-alanyl-D-glutamyl-meso-2-6-diaminopimeloyl-D-alanyl-D-alanine in the cytosol_0. UDP N acetylmuramoyl L alanyl gamma D glutamyl meso 2 6 diaminopimeloyl D alanyl D alanine undecaprenyl phosphate phospho N acetylmuramoyl pentapeptide transferase (EC 2.7.8.13), encoded by kb|g.26751.CDS.3187.
- UDP-N-acetylglucosamine + Undecaprenyl-diphospho-N-acetylmuramoyl-L-alanyl-D-glutamyl-meso-2-6-diaminopimeloyl-D-alanyl-D-alanine ⇌ UDP + Undecaprenyl-diphospho-N-acetylmuramoyl--N-acetylglucosamine-L-ala-D-glu-meso-2-6-diaminopimeloyl-D-ala-D-ala in the cytosol_0. UDP N acetyl D glucosamine undecaprenyl diphospho N acetylmuramoyl L alanyl gamma D glutamyl meso 2 6 diaminopimeloyl D alanyl D alanine 4 beta N acetylglucosaminlytransferase (EC 2.4.1.227), encoded by kb|g.26751.CDS.3580.
- UDP-N-acetylglucosamine + MurAc(oyl-L-Ala-D-gamma-Glu-L-Lys-D-Ala-D-Ala)-diphospho- undecaprenol ⇌ UDP + Undecaprenyl-diphospho-N-acetylmuramoyl-(N-acetylglucosamine)-L-alanyl-gamma-D-glutamyl-L-lysyl-D-alanyl-D-alanine in the cytosol_0. UDP N acetyl D glucosamine N acetyl alpha D muramyloyl L Ala gamma D Glu L Lys D Ala D Ala diphosphoundecaprenol 4 beta N acetylglucosaminlytransferase (EC 2.4.1.227), encoded by kb|g.26751.CDS.3580.
- ATP + NH3 + Undecaprenyl-diphospho-N-acetylmuramoyl-(N-acetylglucosamine)-L-alanyl-gamma-D-glutamyl-L-lysyl-D-alanyl-D-alanine → ADP + Phosphate + H+ + Undecaprenyl-diphospho-N-acetylmuramoyl-(N-acetylglucosamine)-L-alanyl-D-isoglutaminyl-L-lysyl-D-alanyl-D-alanine in the cytosol_0. Undecaprenyl diphospho N acetylmuramoyl N acetylglucosamine L alanyl gamma D glutamyl L lysyl D alanyl D alanine ammonia ligase ADP forming (EC 6.3.5.-), encoded by kb|g.26751.CDS.2849.

Genes: kb|g.26751.CDS.3580, kb|g.26751.CDS.3187, kb|g.26751.CDS.312, kb|g.26751.CDS.2849, kb|g.26751.CDS.2602